Terpenoid backbone biosynthesis in Campylobacter coli 1098
Subsystem of AGORA2 Campylobacter coli 1098, a genome-scale metabolic model of Campylobacter coli 1098, version 2.01. It holds 15 reactions and 10 genes.

1. 1-deoxy-D-xylulose 5-phosphate synthase (DXPS), EC 4.1.3.37
   Glyceraldehyde 3-phosphate + proton + Pyruvate => Carbon dioxide + 1-deoxy-D-xylulose 5-phosphate  (cytosol)
   Genes: 887291.3.1060.peg

2. 1-deoxy-D-xylulose reductoisomerase, reversible (DXPRIr), EC 1.1.1.267
   1-deoxy-D-xylulose 5-phosphate + proton + Nicotinamide adenine dinucleotide phosphate - reduced <=> 2-C-methyl-D-erythritol 4-phosphate + Nicotinamide adenine dinucleotide phosphate  (cytosol)
   Genes: CCO23_RS07985 or WP_002806266.1

3. 2-C-methyl-D-erythritol 4-phosphate cytidylyltransferase (MEPCT), EC 2.7.7.60
   2-C-methyl-D-erythritol 4-phosphate + CTP + proton => 4-(cytidine 5-diphospho)-2-C-methyl-D-erythritol + Diphosphate  (cytosol)
   Genes: CCO23_RS04605

4. 4-(cytidine 5-diphospho)-2-C-methyl-D-erythritol kinase (CDPMEK), EC 2.7.1.148
   4-(cytidine 5-diphospho)-2-C-methyl-D-erythritol + ATP => 2-phospho-4-(cytidine 5-diphospho)-2-C-methyl-D-erythritol + ADP + proton  (cytosol)
   Genes: CCO23_RS06065

5. 2-C-methyl-D-erythritol 2,4-cyclodiphosphate synthase (MECDPS), EC 4.6.1.12
   2-phospho-4-(cytidine 5-diphospho)-2-C-methyl-D-erythritol => 2-C-methyl-D-erythritol 2,4-cyclodiphosphate + CMP  (cytosol)
   Genes: CCO23_RS04605

6. 2C-methyl-D-erythritol 2,4 cyclodiphosphate dehydratase (MECDPDH2), EC 1.17.7.1
   2-C-methyl-D-erythritol 2,4-cyclodiphosphate + Nicotinamide adenine dinucleotide - reduced => 1-hydroxy-2-methyl-2-(E)-butenyl 4-diphosphate + Water + Nicotinamide adenine dinucleotide  (cytosol)
   Genes: CCO23_RS05820

7. 1-hydroxy-2-methyl-2-(E)-butenyl 4-diphosphate reductase (dmpp) (DMPPS), EC 1.17.1.2
   1-hydroxy-2-methyl-2-(E)-butenyl 4-diphosphate + proton + Nicotinamide adenine dinucleotide - reduced => Dimethylallyl diphosphate + Water + Nicotinamide adenine dinucleotide  (cytosol)
   Genes: CCO23_RS07230 or FOC43_RS03000

8. 4-hydroxy-3-methylbut-2-enyl diphosphate reductase (NADP), reversible (DMPPS2r), EC 1.17.1.2
   1-hydroxy-2-methyl-2-(E)-butenyl 4-diphosphate + proton + Nicotinamide adenine dinucleotide phosphate - reduced <=> Dimethylallyl diphosphate + Water + Nicotinamide adenine dinucleotide phosphate  (cytosol)
   Genes: FOC43_RS03000 or CCO23_RS07230

9. dimethylallyl-diphosphate:leachianone-G 2-dimethylallyltransferase (LCNGDMAT)
   Dimethylallyl diphosphate + Leachianone G <=> Diphosphate + Sophoraflavanone G  (cytosol)
   Genes: CCO23_RS07705

10. 1-hydroxy-2-methyl-2-(E)-butenyl 4-diphosphate reductase (ipdp) (IPDPS), EC 1.17.1.2
   1-hydroxy-2-methyl-2-(E)-butenyl 4-diphosphate + proton + Nicotinamide adenine dinucleotide - reduced => Water + Isopentenyl diphosphate + Nicotinamide adenine dinucleotide  (cytosol)
   Genes: FOC43_RS03000 or CCO23_RS07230

11. all-trans-Heptaprenyltransferase (HETT), EC 2.5.1.90
   all-trans-Heptaprenyl diphosphate + Isopentenyl diphosphate => all-trans-Octaprenyl diphosphate + Diphosphate  (cytosol)

12. trans-hexaprenyltranstransferase (HEXTT), EC 2.5.1.30
   all-trans-Hexaprenyl diphosphate + Isopentenyl diphosphate => all-trans-Heptaprenyl diphosphate + Diphosphate  (cytosol)

13. Hexaprenyl-pyrophosphate-synthase (IPFPHS), EC 2.5.1.83
   Farnesyl diphosphate + 3 Isopentenyl diphosphate => all-trans-Hexaprenyl diphosphate + 3 Diphosphate  (cytosol)

14. isopentenyl-diphosphateNAD(P)+ oxidoreductase (IPDPS2), EC 1.17.1.2
   1-hydroxy-2-methyl-2-(E)-butenyl 4-diphosphate + proton + Nicotinamide adenine dinucleotide phosphate - reduced => Water + Isopentenyl diphosphate + Nicotinamide adenine dinucleotide phosphate  (cytosol)
   Genes: FOC43_RS03000 or CCO23_RS07230

15. S-prenyl-L-cysteine:oxygen oxidoreductase (PCYSOR)
   Water + O2 + Prenyl-L-cysteine => L-cysteine + Hydrogen peroxide + Prenal  (cytosol)
   Genes: WP_002806713.1